One subsystem of Path2Models BMID000000141631, a genome-scale metabolic model of Rhizobium etli (strain CFN 42 / ATCC 51251): 12 reactions and 18 genes.
The model assigns no subsystems; reactions are grouped by the KEGG pathway of their KEGG reaction, so a group may be only a fragment of its pathway. Arrows are two-way because the pipeline did not curate directions.

- H(+) + AMP + Holo-[carboxylase] <-> biotinyl-5'-AMP + Apo-[carboxylase] in the intracellular. Biotinyl-5'-AMP:apo-[carboxylase] ligase (AMP-forming) (EC 6.3.4.10, 6.3.4.11, 6.3.4.15, 6.3.4.9), encoded by RHE_CH01619. KEGG R05145.
- H(+) + ATP + biotin <-> diphosphate(3-) + biotinyl-5'-AMP in the intracellular. biotin:CoA ligase (AMP-forming) (EC 6.2.1.11, 6.3.4.10, 6.3.4.11, 6.3.4.15, 6.3.4.9), encoded by RHE_CH01619. KEGG R01074.
- H(+) + NADPH + 3-Ketoglutaryl-[acp] methyl ester <-> NADP(+) + 3-Hydroxyglutaryl-[acp] methyl ester in the intracellular. 3-hydroxyglutaryl-[acp]-methyl-ester:NADP+ oxidoreductase (EC 1.1.1.100), encoded by RHE_CH01047 or RHE_CH01307 or RHE_CH01443 or RHE_CH03352 or RHE_PE00207 or RHE_PF00144. KEGG R10116.
- H2O + Enoylglutaryl-[acp] methyl ester <-> 3-Hydroxyglutaryl-[acp] methyl ester in the intracellular. 3-hydroxyglutaryl-[acp]-methyl-ester hydro-lyase (EC 4.2.1.59), encoded by RHE_CH01922 or RHE_CH02477. KEGG R10117.
- H(+) + NADPH + Enoylglutaryl-[acp] methyl ester <-> NADP(+) + Glutaryl-[acp] methyl ester in the intracellular. glutaryl-[acp]-methyl-ester:NADP+ oxidoreductase (EC 1.3.1.10), encoded by RHE_CH00109 or RHE_CH00938. KEGG R10118.
- CO(2) + holo-[acyl-carrier protein] + 3-Ketopimeloyl-[acp] methyl ester <-> carboxyacetyl-[acyl-carrier protein] + Glutaryl-[acp] methyl ester in the intracellular. glutaryl-[acp]-methyl-ester:malonyl-[acyl-carrier protein] C-acyltransferase (decarboxylating) (EC 2.3.1.179, 2.3.1.41), encoded by RHE_CH00108 or RHE_CH01445 or RHE_CH02120 or RHE_CH02475 or RHE_CH02476. KEGG R10119.
- CO(2) + holo-[acyl-carrier protein] + 3-Ketoglutaryl-[acp] methyl ester <-> carboxyacetyl-[acyl-carrier protein] + Malonyl-[acp] methyl ester in the intracellular. malonyl-[acyl-carrier protein]-methyl-ester:malonyl-[acyl-carrier protein] C-acyltransferase (EC 2.3.1.179, 2.3.1.41), encoded by RHE_CH00108 or RHE_CH01445 or RHE_CH02120 or RHE_CH02475 or RHE_CH02476. KEGG R10115.
- H(+) + NADPH + 3-Ketopimeloyl-[acp] methyl ester <-> NADP(+) + 3-Hydroxypimeloyl-[acp] methyl ester in the intracellular. 3-hydroxypimeloyl-[acp]-methyl-ester:NADP+ oxidoreductase (EC 1.1.1.100), encoded by RHE_CH01047 or RHE_CH01307 or RHE_CH01443 or RHE_CH03352 or RHE_PE00207 or RHE_PF00144. KEGG R10120.
- H2O + Enoylpimeloyl-[acp] methyl ester <-> 3-Hydroxypimeloyl-[acp] methyl ester in the intracellular. 3-hydroxypimeloyl-[acp]-methyl-ester hydro-lyase (EC 4.2.1.59), encoded by RHE_CH01922 or RHE_CH02477. KEGG R10121.
- H(+) + NADPH + Enoylpimeloyl-[acp] methyl ester <-> Pimelyl-[acyl-carrier protein] methyl ester + NADP(+) in the intracellular. pimelyl-[acyl-carrier protein]-methyl-ester:NADP+ oxidoreductase (EC 1.3.1.10), encoded by RHE_CH00109 or RHE_CH00938. KEGG R10122.
- 3 H(+) + dethiobiotin(1-) + ADP + phosphate <-> 7,8-diaminononanoate cation + CO(2) + ATP in the intracellular. 7,8-Diaminononanoate:carbon-dioxide cyclo-ligase (EC 6.3.3.3), encoded by MetaCyc_GJJ0_3104_MONOMER. KEGG R03182.
- 8-amino-7-oxononanoic acid zwitterion + S-adenosyl-L-methionine <-> 7,8-diaminononanoate cation + S-adenosyl-4-methylthio-2-oxobutanoate in the intracellular. S-Adenosyl-L-methionine:8-amino-7-oxononanoate aminotransferase (EC 2.6.1.62), encoded by MetaCyc_GJJ0_2156_MONOMER or MetaCyc_GJJ0_3104_MONOMER. KEGG R03231.

Genes: RHE_CH01619, RHE_CH01047, RHE_CH01307, RHE_CH01443, RHE_CH03352, RHE_PE00207, RHE_PF00144, RHE_CH01922, RHE_CH02477, RHE_CH00109, RHE_CH00938, RHE_CH00108, RHE_CH01445, RHE_CH02120, RHE_CH02475, RHE_CH02476, MetaCyc_GJJ0_3104_MONOMER, MetaCyc_GJJ0_2156_MONOMER

Subsystem: Biotin metabolism